Path2Models BMID000000140314: Nicotinate and nicotinamide metabolism
Organism: Thermosphaera aggregans (strain DSM 11486 / M11TL)
8 reactions and 11 genes.
The model assigns no subsystems; reactions are grouped by the KEGG pathway of their KEGG reaction, so a group may be only a fragment of its pathway. Arrows are two-way because the pipeline did not curate directions.

- H(+) + nicotinate + 5-phosphoribosyl diphosphate <=> diphosphate(3-) + nicotinate beta-D-ribonucleotide in the intracellular. Nicotinate D-ribonucleotide:diphosphate phosphoribosyltransferase (EC 2.4.2.11), encoded by TAGG_RS03630.
- H(+) + nicotinate beta-D-ribonucleotide + ATP <=> diphosphate(3-) + deamido-NAD(2-) in the intracellular. ATP:nicotinamide-nucleotide adenylyltransferase (EC 2.7.7.1, 2.7.7.18), encoded by TAGG_RS01815 or TAGG_RS06325.
- H(+) + diphosphate(3-) + AMP + NAD(+) <=> NH4(+) + ATP + deamido-NAD(2-) in the intracellular. deamido-NAD+:ammonia ligase (AMP-forming) (EC 6.3.1.5, 6.3.5.1), encoded by TAGG_RS01050 or MetaCyc_GHBI_213_MONOMER.
- H2O + ATP + deamido-NAD(2-) + L-glutamine zwitterion <=> H(+) + diphosphate(3-) + AMP + NAD(+) + L-glutamate in the intracellular. Deamido-NAD+:L-glutamine amido-ligase (AMP-forming) (EC 6.3.1.5, 6.3.5.1), encoded by TAGG_RS01050.
- H(+) + ATP + beta-nicotinamide D-ribonucleotide <=> diphosphate(3-) + NAD(+) in the intracellular. ATP:nicotinamide-nucleotide adenylyltransferase (EC 2.7.7.1, 2.7.7.18), encoded by TAGG_RS01815 or TAGG_RS06325 or MetaCyc_GHBI_368_MONOMER or MetaCyc_GHBI_1295_MONOMER.
- H(+) + NADP(+) + ADP <=> ATP + NAD(+) in the intracellular. ATP:NAD+ 2'-phosphotransferase (EC 2.7.1.23), encoded by TAGG_RS04955 or MetaCyc_GHBI_1016_MONOMER or MetaCyc_GHBI_1220_MONOMER.
- NADPH + NAD(+) <=> NADH(2-) + NADP(+) in the intracellular. NADPH:NAD+ oxidoreductase (EC 1.6.1.1, 1.6.1.2), encoded by TAGG_RS04955.
- 2 H(+) + 5-phosphoribosyl diphosphate + quinolinate(2-) <=> diphosphate(3-) + CO(2) + nicotinate beta-D-ribonucleotide in the intracellular. Nicotinate-nucleotide:pyrophosphate phosphoribosyltransferase (carboxylating) (EC 2.4.2.19), encoded by MetaCyc_GHBI_741_MONOMER.